A KEGG organism pathway
Organism: Zootermopsis nevadensis (dampwood termite) (Eukaryotes > Animals > Insects > other Insecta) (part 9 of 9)
Projected from a reference pathway through KEGG orthologs, so not all of it need apply to this organism.

[Further reactions]
Tryparedoxin <=> Tryparedoxin disulfide. 2'-Deoxyribonucleoside diphosphate + Tryparedoxin disulfide + H2O <=> Ribonucleoside diphosphate + Tryparedoxin (R08363, EC 1.17.4.1). Catalysed by ribonucleoside-diphosphate reductase subunit M1: RnrL; ribonucleoside-diphosphate reductase subunit M2: RnrS.
Protein lysine <=> Protein N6-methyl-L-lysine. Protein lysine + S-Adenosyl-L-methionine <=> Protein N6-methyl-L-lysine + S-Adenosyl-L-homocysteine (R03875, EC 2.1.1.354, 2.1.1.355, 2.1.1.356, 2.1.1.357, 2.1.1.359, 2.1.1.360, 2.1.1.361, 2.1.1.367). Catalysed by [histone H3]-lysine9 N-methyltransferase (ecotropic virus integration site 1 protein): 110831782; [histone H3]-lysine4 N-trimethyltransferase ASH1L: ash1 (110835718); [histone H3]-lysine4 N-trimethyltransferase MLL3: 110838850, 110838870; [histone H3]-lysine4 N-trimethyltransferase MLL5: 110832728; [histone H3]-lysine9 N-trimethyltransferase SUV39H: 110826625; [histone H3]-lysine9 N-trimethyltransferase EHMT: G9a (110836606); [histone H3]-lysine4 N-trimethyltransferase SETD1: Set1 (110826885); [histone H3]-lysine36 N-trimethyltransferase: Set2 (110839808); [histone H3]-lysine4/36 N-trimethyltransferase SMYD: Smyd3 (110836906); [histone H3]-lysine79 N-trimethyltransferase: gpp (110835135); [histone H4]-lysine20 N-methyltransferase SETD8: Set8 (110830787); [histone H3]-lysine27 N-trimethyltransferase EZH2: E(z) (110841374); [histone H3]-lysine4 N-trimethyltransferase PRDM7/9: 110833655, 110833799.
Protein N6-methyl-L-lysine <=> Protein N6,N6-dimethyl-L-lysine. S-Adenosyl-L-methionine + Protein N6-methyl-L-lysine <=> S-Adenosyl-L-homocysteine + Protein N6,N6-dimethyl-L-lysine (R04866, EC 2.1.1.354, 2.1.1.355, 2.1.1.356, 2.1.1.357, 2.1.1.359, 2.1.1.360, 2.1.1.362). Catalysed by [histone H3]-lysine4 N-trimethyltransferase ASH1L: ash1; [histone H3]-lysine4 N-trimethyltransferase MLL3: 110838850, 110838870; [histone H3]-lysine4 N-trimethyltransferase MLL5: 110832728; [histone H3]-lysine9 N-trimethyltransferase SUV39H: 110826625; [histone H3]-lysine9 N-trimethyltransferase EHMT: G9a; [histone H3]-lysine4 N-trimethyltransferase SETD1: Set1; [histone H3]-lysine36 N-trimethyltransferase: Set2; [histone H3]-lysine4/36 N-trimethyltransferase SMYD: Smyd3; [histone H3]-lysine79 N-trimethyltransferase: gpp; [histone H4]-N-methyl-L-lysine20 N-methyltransferase: Hmt4-20 (110835364); [histone H3]-lysine27 N-trimethyltransferase EZH2: E(z); [histone H3]-lysine4 N-trimethyltransferase PRDM7/9: 110833655, 110833799.
Protein N6,N6-dimethyl-L-lysine <=> Protein N6,N6,N6-trimethyl-L-lysine. S-Adenosyl-L-methionine + Protein N6,N6-dimethyl-L-lysine <=> S-Adenosyl-L-homocysteine + Protein N6,N6,N6-trimethyl-L-lysine (R04867, EC 2.1.1.354, 2.1.1.355, 2.1.1.356, 2.1.1.359, 2.1.1.360, 2.1.1.366). Catalysed by [histone H3]-lysine4 N-trimethyltransferase ASH1L: ash1; [histone H3]-lysine4 N-trimethyltransferase MLL3: 110838850, 110838870; [histone H3]-lysine4 N-trimethyltransferase MLL5: 110832728; [histone H3]-lysine9 N-trimethyltransferase SUV39H: 110826625; [histone H3]-lysine9 N-trimethyltransferase EHMT: G9a; [histone H3]-N6,N6-dimethyl-lysine9 N-methyltransferase: egg (110837361); [histone H3]-lysine4 N-trimethyltransferase SETD1: Set1; [histone H3]-lysine36 N-trimethyltransferase: Set2; [histone H3]-lysine4/36 N-trimethyltransferase SMYD: Smyd3; [histone H3]-lysine79 N-trimethyltransferase: gpp; [histone H3]-lysine27 N-trimethyltransferase EZH2: E(z); [histone H3]-lysine4 N-trimethyltransferase PRDM7/9: 110833655, 110833799.
Glutaminyl-tRNA <=> L-Glutamyl-tRNA(Gln). Glutaminyl-tRNA + L-Glutamate + Orthophosphate + ADP <=> L-Glutamyl-tRNA(Gln) + L-Glutamine + ATP + H2O (R03905, EC 6.3.5.7). Catalysed by aspartyl-tRNA(Asn)/glutamyl-tRNA(Gln) amidotransferase subunit A: GatA (110838219); aspartyl-tRNA(Asn)/glutamyl-tRNA(Gln) amidotransferase subunit B: GatB (110827725); aspartyl-tRNA(Asn)/glutamyl-tRNA(Gln) amidotransferase subunit C: GatC (110838105).
3-Hydroxyisovaleryl-CoA <=> 3-Methylcrotonyl-CoA. 3-Hydroxyisovaleryl-CoA <=> 3-Methylcrotonyl-CoA + H2O (R04137, EC 4.2.1.17). Catalysed by enoyl-CoA hydratase: Echs1; enoyl-CoA hydratase / long-chain 3-hydroxyacyl-CoA dehydrogenase: Mtpalpha.
2-Acyl-1-alkyl-sn-glycero-3-phosphate <=> 1-Alkyl-2-acylglycerol. 2-Acyl-1-alkyl-sn-glycero-3-phosphate + H2O <=> 1-Alkyl-2-acylglycerol + Orthophosphate (R04162, EC 3.1.3.4). Catalysed by phospholipid phosphatase: 110831444, wun.
Globoside <=> alpha-D-Galactosyl-(1->4)-beta-D-galactosyl-(1->4)-beta-D-glucosyl-(1<->1)-ceramide. alpha-D-Galactosyl-(1->4)-beta-D-galactosyl-(1->4)-beta-D-glucosyl-(1<->1)-ceramide + N-Acetyl-D-galactosamine <=> Globoside + H2O (R04184, EC 3.2.1.52). Catalysed by hexosaminidase: Hexo2, 110831466, Hexo1.
(2S,3S)-3-Hydroxy-2-methylbutanoyl-CoA <=> 2-Methylacetoacetyl-CoA. (2S,3S)-3-Hydroxy-2-methylbutanoyl-CoA + NAD+ <=> 2-Methylacetoacetyl-CoA + NADH + H+ (R04203, EC 1.1.1.178, 1.1.1.35). Catalysed by 3-hydroxyacyl-CoA dehydrogenase: 110831040; 3-hydroxyacyl-CoA dehydrogenase / 3-hydroxy-2-methylbutyryl-CoA dehydrogenase: scu (110836005).
(2S,3S)-3-Hydroxy-2-methylbutanoyl-CoA <=> 2-Methylbut-2-enoyl-CoA. (2S,3S)-3-Hydroxy-2-methylbutanoyl-CoA <=> 2-Methylbut-2-enoyl-CoA + H2O (R04204, EC 4.2.1.17). Catalysed by enoyl-CoA hydratase: Echs1; enoyl-CoA hydratase / long-chain 3-hydroxyacyl-CoA dehydrogenase: Mtpalpha.
2-Methylbut-2-enoyl-CoA <=> (S)-2-Methylbutanoyl-CoA. (S)-2-Methylbutanoyl-CoA + Acceptor <=> 2-Methylbut-2-enoyl-CoA + Reduced acceptor (R03172, EC 1.3.8.1, 1.3.8.5, 1.3.8.7). Catalysed by butyryl-CoA dehydrogenase: Arc42, 110839940; acyl-CoA dehydrogenase: 110836656, 110838223; short-chain 2-methylacyl-CoA dehydrogenase: 110839588.
2-Aminoethylphosphonate <=> CMP-2-aminoethylphosphonate. CTP + 2-Aminoethylphosphonate <=> Diphosphate + CMP-2-aminoethylphosphonate (R04247, EC 2.7.7.14). Catalysed by ethanolamine-phosphate cytidylyltransferase: Pect.
CMP-2-aminoethylphosphonate <=> Diacylglyceryl-2-aminoethylphosphonate. CMP-2-aminoethylphosphonate + 1,2-Diacyl-sn-glycerol <=> CMP + Diacylglyceryl-2-aminoethylphosphonate (R04920, EC 2.7.8.1). Catalysed by ethanolaminephosphotransferase: 110829165; choline/ethanolamine phosphotransferase: bbc.
O-1-Alk-1-enyl-2-acyl-sn-glycero-3-phosphoethanolamine <=> 1-Alkyl-2-acylglycerophosphoethanolamine. 1-Alkyl-2-acylglycerophosphoethanolamine + 2 Ferrocytochrome b5 + Oxygen + 2 H+ <=> O-1-Alk-1-enyl-2-acyl-sn-glycero-3-phosphoethanolamine + 2 Ferricytochrome b5 + 2 H2O (R04571, EC 1.14.19.77). Catalysed by plasmanylethanolamine desaturase: Kua (110837508).
O-1-Alk-1-enyl-2-acyl-sn-glycero-3-phosphoethanolamine <=> 1-Alkenyl-2-acylglycerol. O-1-Alk-1-enyl-2-acyl-sn-glycero-3-phosphoethanolamine + CMP <=> 1-Alkenyl-2-acylglycerol + CDP-ethanolamine (R07384, EC 2.7.8.1). Catalysed by ethanolaminephosphotransferase: 110829165; choline/ethanolamine phosphotransferase: bbc.
O-1-Alk-1-enyl-2-acyl-sn-glycero-3-phosphoethanolamine <=> 2-Acyl-1-(1-alkenyl)-sn-glycero-3-phosphate. O-1-Alk-1-enyl-2-acyl-sn-glycero-3-phosphoethanolamine + H2O <=> 2-Acyl-1-(1-alkenyl)-sn-glycero-3-phosphate + Ethanolamine (R07385, EC 3.1.4.4). Catalysed by phospholipase D1/2: Pld; phospholipase D3/4: 110837575.
Phosphatidylinositol-3,4,5-trisphosphate <=> 1-Phosphatidyl-D-myo-inositol 4,5-bisphosphate. Phosphatidylinositol-3,4,5-trisphosphate + H2O <=> 1-Phosphatidyl-D-myo-inositol 4,5-bisphosphate + Orthophosphate (R04513, EC 3.1.3.67). Catalysed by phosphatidylinositol-3,4,5-trisphosphate 3-phosphatase and dual-specificity protein phosphatase PTEN: Pten.
Phosphatidylinositol-3,4,5-trisphosphate <=> 1-Phosphatidyl-D-myo-inositol 4,5-bisphosphate. ATP + 1-Phosphatidyl-D-myo-inositol 4,5-bisphosphate <=> ADP + Phosphatidylinositol-3,4,5-trisphosphate (R04545, EC 2.7.1.153). Catalysed by phosphatidylinositol-4,5-bisphosphate 3-kinase catalytic subunit alpha/beta/delta: Pi3K92E (110828562).
D-Galactosyl-N-acetyl-D-galactosaminyl-(N-acetylneuraminyl)-D-galactosyl-D-glucosylceramide <=> N-Acetyl-D-galactosaminyl-(N-acetylneuraminyl)-D-galactosyl-D-glucosylceramide. D-Galactosyl-N-acetyl-D-galactosaminyl-(N-acetylneuraminyl)-D-galactosyl-D-glucosylceramide + H2O <=> N-Acetyl-D-galactosaminyl-(N-acetylneuraminyl)-D-galactosyl-D-glucosylceramide + D-Galactose (R04633, EC 3.2.1.23). Catalysed by beta-galactosidase: Ect3.
N-Acetyl-D-galactosaminyl-(N-acetylneuraminyl)-D-galactosyl-D-glucosylceramide <=> GM3. N-Acetyl-D-galactosaminyl-(N-acetylneuraminyl)-D-galactosyl-D-glucosylceramide + H2O <=> GM3 + N-Acetyl-D-galactosamine (R04586, EC 3.2.1.52). Catalysed by hexosaminidase: Hexo2, 110831466, Hexo1.
5-Hydroxyindoleacetaldehyde <=> 5-Hydroxyindoleacetate. 5-Hydroxyindoleacetaldehyde + NAD+ + H2O <=> 5-Hydroxyindoleacetate + H+ + NADH (R04903, EC 1.2.1.3). Catalysed by aldehyde dehydrogenase (NAD+): 110826585, Aldh, 110838041, 110838054; aldehyde dehydrogenase family 7 member A1: Aldh7A1.
5-Hydroxykynurenamine <=> 4,6-Dihydroxyquinoline. 5-Hydroxykynurenamine + H2O + Oxygen <=> 4,6-Dihydroxyquinoline + Ammonia + Hydrogen peroxide + H2O (R04908, EC 1.4.3.4). Catalysed by monoamine oxidase: 110831984, shps.
5-Hydroxykynurenamine <=> 5-Hydroxykynurenine. 5-Hydroxykynurenamine + CO2 <=> 5-Hydroxykynurenine (R04909, EC 4.1.1.28). Catalysed by aromatic-L-amino-acid/L-tryptophan decarboxylase: Ddc, 110834472, 110834487.
Se-Methyl-L-selenocysteine <=> Methaneselenol. Se-Methyl-L-selenocysteine + H2O <=> Pyruvate + Ammonia + Methaneselenol (R09366, EC 4.4.1.1, 4.4.1.13). Catalysed by kynurenine---oxoglutarate transaminase / cysteine-S-conjugate beta-lyase / glutamine---phenylpyruvate transaminase: Kyat; cystathionine gamma-lyase: Cth, 110836660.
L-Selenocystathionine <=> Selenohomocysteine. L-Selenocystathionine + H2O <=> Selenohomocysteine + Ammonia + Pyruvate (R04941, EC 4.4.1.13). Catalysed by kynurenine---oxoglutarate transaminase / cysteine-S-conjugate beta-lyase / glutamine---phenylpyruvate transaminase: Kyat.
L-Selenomethionine <=> Methaneselenol. L-Selenomethionine + H2O <=> Methaneselenol + Ammonia + 2-Oxobutanoate (R04770, EC 4.4.1.1). Catalysed by cystathionine gamma-lyase: Cth, 110836660.
L-Selenomethionine <=> Selenomethionyl-tRNA(Met). ATP + L-Selenomethionine + tRNA(Met) <=> AMP + Diphosphate + Selenomethionyl-tRNA(Met) (R04773, EC 6.1.1.10). Catalysed by methionyl-tRNA synthetase: MetRS-m (110831704), MetRS (110834155).
D-Urobilinogen <=> Bilirubin beta-diglucuronide. Bilirubin beta-diglucuronide + 2 H2O + 3 Reduced acceptor <=> D-Urobilinogen + 2 D-Glucuronate + 3 Acceptor (R04979, EC 3.2.1.31). Catalysed by beta-glucuronidase: 110833608, 110839248, 110839249.
GA1 <=> GA2. GA1 + H2O <=> GA2 + D-Galactose (R05112, EC 3.2.1.23). Catalysed by beta-galactosidase: Ect3.
GA2 <=> Lactosylceramide. GA2 + H2O <=> Lactosylceramide + N-Acetyl-D-galactosamine (R03492, EC 3.2.1.52). Catalysed by hexosaminidase: Hexo2, 110831466, Hexo1.
trans-3-Chloroacrylic acid <=> trans-3-Chloroallyl aldehyde. trans-3-Chloroallyl aldehyde + H2O <=> trans-3-Chloroacrylic acid + 2 H+ (R05237, EC 1.2.1.3). Catalysed by aldehyde dehydrogenase (NAD+): 110826585, Aldh, 110838041, 110838054.
trans-3-Chloroallyl aldehyde <=> trans-3-Chloro-2-propene-1-ol. trans-3-Chloro-2-propene-1-ol + NAD+ <=> trans-3-Chloroallyl aldehyde + NADH + H+ (R05233, EC 1.1.1.1). Catalysed by S-(hydroxymethyl)glutathione dehydrogenase / alcohol dehydrogenase: Fdh.
cis-3-Chloroacrylic acid <=> cis-3-Chloroallyl aldehyde. cis-3-Chloroallyl aldehyde + H2O <=> cis-3-Chloroacrylic acid + 2 H+ (R05238, EC 1.2.1.3). Catalysed by aldehyde dehydrogenase (NAD+): 110826585, Aldh, 110838041, 110838054.
cis-3-Chloroallyl aldehyde <=> cis-3-Chloro-2-propene-1-ol. cis-3-Chloro-2-propene-1-ol + NAD+ <=> cis-3-Chloroallyl aldehyde + NADH + H+ (R05234, EC 1.1.1.1). Catalysed by S-(hydroxymethyl)glutathione dehydrogenase / alcohol dehydrogenase: Fdh.
Chloroacetic acid <=> Chloroacetaldehyde. Chloroacetaldehyde + NAD+ + H2O <=> Chloroacetic acid + NADH + H+ (R05286, EC 1.2.1.3). Catalysed by aldehyde dehydrogenase (NAD+): 110826585, Aldh, 110838041, 110838054.
Reduced riboflavin <=> Riboflavin. Reduced riboflavin + NADP+ <=> Riboflavin + NADPH + H+ (R05707, EC 1.5.1.30). Catalysed by biliverdin reductase / flavin reductase: 110828593.
1-Phosphatidyl-1D-myo-inositol 3,5-bisphosphate <=> 1-Phosphatidyl-1D-myo-inositol 3-phosphate. ATP + 1-Phosphatidyl-1D-myo-inositol 3-phosphate <=> ADP + 1-Phosphatidyl-1D-myo-inositol 3,5-bisphosphate (R05802, EC 2.7.1.150). Catalysed by 1-phosphatidylinositol-3-phosphate 5-kinase: fab1 (110829128).
Forssman antigen <=> Globoside. H2O + Forssman antigen <=> N-Acetyl-D-galactosamine + Globoside (R05966, EC 3.2.1.49). Catalysed by alpha-N-acetylgalactosaminidase: 110833303, 110833336.
Globo-H <=> Galactosylgloboside. GDP-L-fucose + Galactosylgloboside <=> GDP + Globo-H (R05968, EC 2.4.1.69). Catalysed by galactoside 2-L-fucosyltransferase 1/2: 110826935, 110834024.
L-Allothreonine <=> Glycine. L-Allothreonine <=> Glycine + Acetaldehyde (R06171, EC 4.1.2.48). Catalysed by threonine aldolase: 110839110.
Gal-TypeIIA glycolipid <=> Type IIIH glycolipid. GDP-L-fucose + Gal-TypeIIA glycolipid <=> GDP + Type IIIH glycolipid (R06031, EC 2.4.1.69). Catalysed by galactoside 2-L-fucosyltransferase 1/2: 110826935, 110834024.
15(S)-HPETE <=> (15S)-15-Hydroxy-5,8,11-cis-13-trans-eicosatetraenoate. 2 Glutathione + 15(S)-HPETE <=> Glutathione disulfide + (15S)-15-Hydroxy-5,8,11-cis-13-trans-eicosatetraenoate + H2O (R07035, EC 1.11.1.12). Catalysed by phospholipid-hydroperoxide glutathione peroxidase: Gtpx.
D-Arabitol <=> D-Xylulose. D-Arabitol + NADP+ <=> D-Xylulose + NADPH + H+ (R07143, EC 1.1.1.287). Catalysed by D-arabinitol dehydrogenase (NADP+): 110829191, 110829307.
D-Arabitol <=> D-Ribulose. D-Arabitol + NADP+ <=> D-Ribulose + NADPH + H+ (R07144, EC 1.1.1.287). Catalysed by D-arabinitol dehydrogenase (NADP+): 110829191, 110829307.
1-(1-Alkenyl)-sn-glycero-3-phosphoethanolamine <=> O-1-Alk-1-enyl-2-acyl-sn-glycero-3-phosphoethanolamine. O-1-Alk-1-enyl-2-acyl-sn-glycero-3-phosphoethanolamine + H2O <=> 1-(1-Alkenyl)-sn-glycero-3-phosphoethanolamine + Carboxylate (R07379, EC 3.1.1.4). Catalysed by secretory phospholipase A2: GXIVsPLA2, 110828521, 110828522, 110828524, 110840118, 110840654, 110841215.
1-(1-Alkenyl)-sn-glycero-3-phosphoethanolamine <=> 1-(1-Alkenyl)-sn-glycero-3-phosphate. 1-(1-Alkenyl)-sn-glycero-3-phosphoethanolamine + H2O <=> 1-(1-Alkenyl)-sn-glycero-3-phosphate + Ethanolamine (R07388, EC 3.1.4.39). Catalysed by lysophospholipase D: 110840650.
9-cis-Retinol <=> 9-cis-Retinal. 9-cis-Retinol + NADP+ <=> 9-cis-Retinal + NADPH + H+ (R08383, EC 1.1.1.-). Catalysed by dehydrogenase/reductase SDR family member 4: Dhrs4; retinol dehydrogenase 12: 110833378, 110834190, 110834193, 110835668, 110836709, 110836719, 110839626, 110839869, 110839882.
N-Acetyl-D-galactosamine <=> N-Acetyl-alpha-D-galactosamine 1-phosphate. N-Acetyl-D-galactosamine + ATP <=> N-Acetyl-alpha-D-galactosamine 1-phosphate + ADP (R08967, EC 2.7.1.157). Catalysed by N-acetylgalactosamine kinase: Galk (110841302).
FADH2 <=> FAD. FAD + NADPH + H+ <=> FADH2 + NADP+ (R09520, EC 1.5.1.30). Catalysed by biliverdin reductase / flavin reductase: 110828593.
Phosphatidylinositol-3,4,5-trisphosphate <=> 1-Phosphatidyl-1D-myo-inositol 3,4-bisphosphate. Phosphatidylinositol-3,4,5-trisphosphate + H2O <=> 1-Phosphatidyl-1D-myo-inositol 3,4-bisphosphate + Orthophosphate (R09827, EC 3.1.3.36). Catalysed by inositol polyphosphate 5-phosphatase INPP5B/F: Ocrl; inositol polyphosphate 5-phosphatase INPP5E: INPP5E; synaptojanin: Synj.
Leukotriene C4 <=> Leukotriene D4. Leukotriene C4 + H2O <=> Leukotriene D4 + L-Glutamate (R09875, EC 3.4.19.14). Catalysed by gamma-glutamyltranspeptidase / glutathione hydrolase / leukotriene-C4 hydrolase: 110833286, 110833299, 110833300.
1D-chiro-Inositol <=> 1-Keto-D-chiro-inositol. 1D-chiro-Inositol + NAD+ <=> 1-Keto-D-chiro-inositol + NADH + H+ (R09951, EC 1.1.1.369). Catalysed by myo-inositol 2-dehydrogenase / D-chiro-inositol 1-dehydrogenase: 110834887, 110834895.
2,3-Epoxymenaquinone <=> Menaquinol. 2,3-Epoxymenaquinone + Gla protein + H2O <=> Menaquinol + Gla protein precursor + CO2 + Oxygen (R09991, EC 4.1.1.90). Catalysed by vitamin K-dependent gamma-carboxylase: GC.
2,3-Epoxymenaquinone <=> Menaquinone. 2,3-Epoxymenaquinone + Dithiothreitol <=> Menaquinone + Oxidized dithiothreitol + H2O (R09992, EC 1.17.4.4). Catalysed by vitamin-K-epoxide reductase (warfarin-sensitive): Vkor.
Very-long-chain (3R)-3-hydroxyacyl-CoA <=> Very-long-chain 3-oxoacyl-CoA. Very-long-chain (3R)-3-hydroxyacyl-CoA + NADP+ <=> Very-long-chain 3-oxoacyl-CoA + NADPH + H+ (R10826, EC 1.1.1.330). Catalysed by 17beta-estradiol 17-dehydrogenase / very-long-chain 3-oxoacyl-CoA reductase: 110831156, spidey.
Very-long-chain (3R)-3-hydroxyacyl-CoA <=> Very-long-chain trans-2,3-dehydroacyl-CoA. Very-long-chain (3R)-3-hydroxyacyl-CoA <=> Very-long-chain trans-2,3-dehydroacyl-CoA + H2O (R10827, EC 4.2.1.134). Catalysed by very-long-chain (3R)-3-hydroxyacyl-CoA dehydratase: Hacd1 (110832233), Hacd2 (110832923).
1-Phosphatidyl-1D-myo-inositol 3,5-bisphosphate <=> 1-Phosphatidyl-1D-myo-inositol 5-phosphate. 1-Phosphatidyl-1D-myo-inositol 3,5-bisphosphate + H2O <=> 1-Phosphatidyl-1D-myo-inositol 5-phosphate + Orthophosphate (R10928, EC 3.1.3.95). Catalysed by myotubularin-related protein 1/2: mtm (110831164); myotubularin-related protein 3/4: 110830811; myotubularin-related protein 6/7/8: Mtmr6 (110832089); myotubularin-related protein 14: EDTP (110835698).
1-Phosphatidyl-1D-myo-inositol 5-phosphate <=> 1-Phosphatidyl-D-myo-inositol 4,5-bisphosphate. ATP + 1-Phosphatidyl-1D-myo-inositol 5-phosphate <=> ADP + 1-Phosphatidyl-D-myo-inositol 4,5-bisphosphate (R05803, EC 2.7.1.149). Catalysed by 1-phosphatidylinositol-5-phosphate 4-kinase: PIP4K (110839209).
(S)-2-Aminobutanoate <=> 2-Oxobutanoate. (S)-2-Aminobutanoate + 2-Oxoglutarate <=> 2-Oxobutanoate + L-Glutamate (R10991, EC 2.6.1.42). Catalysed by branched-chain amino acid aminotransferase: Bcat.
(S)-2-Aminobutanoate <=> 2-Oxobutanoate. L-Alanine + 2-Oxobutanoate <=> Pyruvate + (S)-2-Aminobutanoate (R10992, EC 2.6.1.44). Catalysed by alanine-glyoxylate transaminase / (R)-3-amino-2-methylpropionate-pyruvate transaminase: 110828279.
(S)-2-Aminobutanoate <=> gamma-L-Glutamyl-L-2-aminobutyrate. ATP + L-Glutamate + (S)-2-Aminobutanoate <=> ADP + Orthophosphate + gamma-L-Glutamyl-L-2-aminobutyrate (R10993, EC 6.3.2.2). Catalysed by glutamate---cysteine ligase catalytic subunit: Gclc; glutamate---cysteine ligase regulatory subunit: Gclm.
gamma-L-Glutamyl-L-2-aminobutyrate <=> Ophthalmate. ATP + gamma-L-Glutamyl-L-2-aminobutyrate + Glycine <=> ADP + Orthophosphate + Ophthalmate (R10994, EC 6.3.2.3). Catalysed by glutathione synthase: 110836863.
1-Phosphatidyl-1D-myo-inositol 3,5-bisphosphate <=> 1-Phosphatidyl-1D-myo-inositol 3-phosphate. 1-Phosphatidyl-1D-myo-inositol 3,5-bisphosphate + H2O <=> 1-Phosphatidyl-1D-myo-inositol 3-phosphate + Orthophosphate (R12124, EC 3.1.3.-). Catalysed by phosphatidylinositol 3,5-bisphosphate 5-phosphatase: FIG4 (110834904).
Polyprenol <=> Dolichol. Dolichol + NADP+ <=> Polyprenol + NADPH + H+ (R12299, EC 1.3.1.94). Catalysed by 3-oxo-5-alpha-steroid 4-dehydrogenase 3 / polyprenol reductase: 110834339.
Dolichol <=> Dolichyl phosphate. CTP + Dolichol <=> CDP + Dolichyl phosphate (R01018, EC 2.7.1.108). Catalysed by dolichol kinase: Dolk (110840357).
Dolichal <=> ditrans,polycis-Polyprenal. Dolichal + NADP+ <=> ditrans,polycis-Polyprenal + NADPH + H+ (R13444, EC 1.3.1.94). Catalysed by 3-oxo-5-alpha-steroid 4-dehydrogenase 3 / polyprenol reductase: 110834339.
C22972 <=> C22966 + Hexadecanoic acid. C22972 + H2O <=> C22966 + Hexadecanoic acid (R12687, EC 3.-.-.-). Catalysed by GPI inositol-deacylase: PGAP1.
C22966 <=> C22967. C22966 + H2O <=> C22967 + Unsaturated fatty acid (R13395, EC 3.1.1.-). Catalysed by post-GPI attachment to proteins factor 3: PGAP3.
Acyl-[acyl-carrier protein] + Malonyl-[acyl-carrier protein] <=> 3-Oxoacyl-[acyl-carrier protein] + CO2 + Acyl-carrier protein (R02768, EC 2.3.1.179). Catalysed by 3-oxoacyl-[acyl-carrier-protein] synthase II: 110834633, 110838514.

[Other genes on the map]
RFeSP (110839827): cytochrome b-c1 complex subunit Rieske, mitochondrial [K00411; EC 7.1.1.8]
CYTB (20004824): cytochrome b [K00412]
Cyt-c1 (110833245): cytochrome c1, heme protein, mitochondrial [K00413]
UQCR-C2 (110828314): cytochrome b-c1 complex subunit 2, mitochondrial [K00415]
UQCR-11 (110826890): cytochrome b-c1 complex subunit 6, mitochondrial [K00416]
110827903: cytochrome b-c1 complex subunit 7-like [K00417]
UQCR-Q (110832078): cytochrome b-c1 complex subunit 8 [K00418]
110830713: (11Z)-hexadec-11-enoyl-CoA conjugase-like isoform X1 [K00507; EC 1.14.19.1]
110830715: acyl-CoA Delta(11) desaturase isoform X1 [K00507; EC 1.14.19.1]
110831911: acyl-CoA Delta(11) desaturase-like isoform X1 [K00507; EC 1.14.19.1]
110831938: stearoyl-CoA desaturase 5-like isoform X1 [K00507; EC 1.14.19.1]
110833077: acyl-CoA Delta(11) desaturase-like isoform X1 [K00507; EC 1.14.19.1]
110838383: acyl-CoA Delta(11) desaturase-like [K00507; EC 1.14.19.1]
110838478: acyl-CoA desaturase-like [K00507; EC 1.14.19.1]
Desat1 (110839306): acyl-CoA Delta(11) desaturase-like [K00507; EC 1.14.19.1]
110839309: acyl-CoA Delta(11) desaturase-like [K00507; EC 1.14.19.1]
110840403: delta(9)-fatty-acid desaturase fat-6-like [K00507; EC 1.14.19.1]
Hsepi (110840150): D-glucuronyl C5-epimerase isoform X1 [K01793; EC 5.1.3.17]
ATP8 (20004830): ATP synthase F0 subunit 8 [K02125]
ATP6 (20004827): ATP synthase F0 subunit 6 [K02126]
ATPsynB (110833344): ATP synthase subunit b, mitochondrial [K02127]
ATPsynC (110829951): ATP synthase lipid-binding protein, mitochondrial [K02128]
ATPsynE (110835636): ATP synthase subunit e, mitochondrial [K02129]
ATPsynF (110829958): putative ATP synthase subunit f, mitochondrial [K02130]
ATPsynCF6 (110831439): ATP synthase-coupling factor 6, mitochondrial [K02131]
blw (110840550): ATP synthase subunit alpha, mitochondrial [K02132]
ATPsynbeta (110837409): ATP synthase subunit beta, mitochondrial [K02133; EC 7.1.2.2]
ATPsyndelta (110828653): ATP synthase subunit delta, mitochondrial isoform X1 [K02134]
ATPsyngamma (110829436): ATP synthase subunit gamma, mitochondrial [K02136]
ATPsynO (110826627): ATP synthase subunit O, mitochondrial [K02137]
ATPsynD (110831616): ATP synthase subunit d, mitochondrial [K02138]
ATPsynG (110831510): ATP synthase subunit g, mitochondrial [K02140]
VhaSFD (110836185): V-type proton ATPase subunit H isoform X1 [K02144]
110826824: V-type proton ATPase catalytic subunit A isoform X1 [K02145; EC 7.1.2.2]
VhaAC39-1 (110836446): V-type proton ATPase subunit d [K02146]
Vha55 (110839292): V-type proton ATPase subunit B [K02147]
Vha44 (110837855): V-type proton ATPase subunit C [K02148]
110835641: V-type proton ATPase subunit D 1 [K02149]
Vha26 (110833370): V-type proton ATPase subunit E isoform X1 [K02150]
Vha14-1 (110840220): V-type proton ATPase subunit F [K02151]
Vha13 (110836920): V-type proton ATPase subunit G [K02152]
110837672: V-type proton ATPase subunit e 2-like [K02153]
Vha100-1 (110830593): V-type proton ATPase 116 kDa subunit a isoform X1 [K02154]
Vha100-2 (110840321): V-type proton ATPase 116 kDa subunit a [K02154]
110835232: V-type proton ATPase 16 kDa proteolipid subunit [K02155]
110840501: LOW QUALITY PROTEIN: uncharacterized protein LOC110840501 [K02256; EC 7.1.1.9]
COX1 (20004828): cytochrome c oxidase subunit I [K02256; EC 7.1.1.9]
Cox11 (110836017): cytochrome c oxidase assembly protein COX11, mitochondrial [K02258]
110840503: LOW QUALITY PROTEIN: uncharacterized protein LOC110840503 [K02261]
COX2 (20004829): cytochrome c oxidase subunit II [K02261]
110840502: LOW QUALITY PROTEIN: uncharacterized protein LOC110840502 [K02262]
COX3 (20004823): cytochrome c oxidase subunit III [K02262]
110830830: cytochrome c oxidase subunit 4 isoform 1, mitochondrial-like [K02263]
COX5A (110826481): cytochrome c oxidase subunit 5A, mitochondrial [K02264]
110827071: cytochrome c oxidase subunit 5B, mitochondrial-like [K02265]
levy (110834684): cytochrome c oxidase subunit 6A, mitochondrial [K02266]
COX6B (110834488): cytochrome c oxidase subunit 6B-like [K02267]
cype (110837563): cytochrome c oxidase subunit 6C [K02268]
110829866: cytochrome c oxidase subunit 7A1, mitochondrial-like [K02270]
110831691: cytochrome c oxidase subunit 7A, mitochondrial [K02270]
110830182: cytochrome c oxidase subunit 7C, mitochondrial-like [K02272]
110837680: fucose mutarotase-like [K02431; EC 5.1.3.29]
Oscillin (110828257): LOW QUALITY PROTEIN: glucosamine-6-phosphate isomerase [K02564; EC 3.5.99.6]
sfl (110838456): bifunctional heparan sulfate N-deacetylase/N-sulfotransferase [K02577; EC 3.5.1.-, 2.8.2.8]
110839544: acetyl-coenzyme A transporter 1 isoform X1 [K03372; EC 2.3.1.-]
110833015: V-type proton ATPase 21 kDa proteolipid subunit-like [K03661]
110833028: V-type proton ATPase 21 kDa proteolipid subunit [K03661]
110830470: V-type proton ATPase subunit S1 [K03662]
110834940: V-type proton ATPase subunit S1-like isoform X1 [K03662]
110837943: NADH dehydrogenase [ubiquinone] iron-sulfur protein 4, mitochondrial [K03937]
ND-15 (110827397): uncharacterized protein LOC110827397 [K03938]
ND-13A (110839723): NADH dehydrogenase [ubiquinone] iron-sulfur protein 6, mitochondrial isoform X1 [K03939]
ND-MWFE (110835271): uncharacterized protein LOC110835271 [K03945]
ND-MLRQ (110839983): cytochrome c oxidase subunit NDUFA4 isoform X1 [K03948]
ND-13B (110831807): NADH dehydrogenase [ubiquinone] 1 alpha subcomplex subunit 5 [K03949]
ND-B14 (110839231): NADH dehydrogenase [ubiquinone] 1 alpha subcomplex subunit 6 [K03950]
110840205: NADH dehydrogenase [ubiquinone] 1 alpha subcomplex subunit 7-like [K03951]
ND-19 (110833105): NADH dehydrogenase [ubiquinone] 1 alpha subcomplex subunit 8 [K03952]
ND-39 (110833196): NADH dehydrogenase [ubiquinone] 1 alpha subcomplex subunit 9, mitochondrial [K03953]
ND-42 (110834860): NADH dehydrogenase [ubiquinone] 1 alpha subcomplex subunit 10, mitochondrial isoform X1 [K03954]
ND-ACP (110833559): acyl carrier protein, mitochondrial isoform X1 [K03955]
ND-B14.7 (110830655): NADH dehydrogenase [ubiquinone] 1 alpha subcomplex subunit 11 [K03956]
110838053: NADH dehydrogenase [ubiquinone] 1 beta subcomplex subunit 2, mitochondrial-like [K03958]
ND-B12 (110828384): NADH dehydrogenase [ubiquinone] 1 beta subcomplex subunit 3 [K03959]
ND-B15 (110836277): uncharacterized protein LOC110836277 [K03960]
ND-SGDH (110837420): NADH dehydrogenase [ubiquinone] 1 beta subcomplex subunit 5, mitochondrial [K03961]
ND-B17 (110831806): uncharacterized protein LOC110831806 [K03962]
ND-B18 (110829962): NADH dehydrogenase [ubiquinone] 1 beta subcomplex subunit 7 [K03963]
ND-ASHI (110840408): NADH dehydrogenase [ubiquinone] 1 beta subcomplex subunit 8, mitochondrial [K03964]
ND-B22 (110834019): NADH dehydrogenase [ubiquinone] 1 beta subcomplex subunit 9 [K03965]
ND-PDSW (110841371): NADH dehydrogenase [ubiquinone] 1 beta subcomplex subunit 10 [K03966]
ND-B14.5B (110830411): NADH dehydrogenase [ubiquinone] 1 subunit C2 [K03968]
GAA1 (110827064): glycosylphosphatidylinositol anchor attachment 1 protein [K05289]
110831499: putative GPI-anchor transamidase [K05290]
PIG-S (110839831): GPI transamidase component PIG-S isoform X1 [K05291]
PIG-T (110830039): GPI transamidase component PIG-T [K05292]
PIG-U (110832638): phosphatidylinositol glycan anchor biosynthesis class U protein isoform X1 [K05293]
110834384: cytochrome c [K08738]
ND-B17.2 (110836051): probable NADH dehydrogenase [ubiquinone] 1 alpha subcomplex subunit 12 [K11352]
ND-B16.6 (110832933): NADH dehydrogenase [ubiquinone] 1 alpha subcomplex subunit 13 [K11353]
spo (110826965): cytochrome P450 307a1-like [K14939]
Pfrx (110838639): 6-phosphofructo-2-kinase/fructose-2, 6-bisphosphatase isoform X1 [K19029; EC 2.7.1.105, 3.1.3.46]
110836469: aromatic-L-amino-acid decarboxylase-like [K22329; EC 4.1.1.25]
Tdc2 (110836473): LOW QUALITY PROTEIN: aromatic-L-amino-acid decarboxylase-like [K22329; EC 4.1.1.25]

Name of this pathway: Metabolic pathways - Zootermopsis nevadensis (dampwood termite)
KEGG pathway zne01100

[Modules complete in this genome]
Serine biosynthesis, glycerate-3P => serine (M00020)
GABA (gamma-Aminobutyrate) shunt (M00027)
C10-C20 isoprenoid biosynthesis, non-plant eukaryotes (M00367)
Methionine degradation (M00035)
Ubiquinone biosynthesis, eukaryotes, 4-hydroxybenzoate + polyprenyl-PP => ubiquinone (M00128)
Pyrimidine degradation, uracil => beta-alanine, thymine => 3-aminoisobutanoate (M00046)
De novo purine biosynthesis, PRPP + glutamine => IMP (M00048)
Adenine ribonucleotide biosynthesis, IMP => ADP,ATP (M00049)
Guanine ribonucleotide biosynthesis, IMP => GDP,GTP (M00050)
Pyrimidine ribonucleotide biosynthesis, UMP => UDP/UTP,CDP/CTP (M00052)
Inositol phosphate metabolism, PI=> PIP2 => Ins(1,4,5)P3 => Ins(1,3,4,5)P4 (M00130)
Inositol phosphate metabolism, Ins(1,3,4)P3 => phytate (M00132)
Polyamine biosynthesis, arginine => ornithine => putrescine (M00134)
Deoxyribonucleotide biosynthesis, ADP/GDP/CDP/UDP => dATP/dGTP/dCTP/dUTP (M00053)
Leucine degradation, leucine => acetoacetate + acetyl-CoA (M00036)
beta-Oxidation, acyl-CoA synthesis (M00086)
GABA biosynthesis, eukaryotes, putrescine => GABA (M00135)
C1-unit interconversion, eukaryotes (M00141)
NADH:ubiquinone oxidoreductase, mitochondria (M00142)
Glycosaminoglycan biosynthesis, linkage tetrasaccharide (M00057)
Glycosaminoglycan biosynthesis, chondroitin sulfate backbone (M00058)
Glycosaminoglycan biosynthesis, heparan sulfate backbone (M00059)
Cysteine biosynthesis, homocysteine + serine => cysteine (M00338)
Tyrosine degradation, tyrosine => homogentisate (M00044)
Histidine degradation, histidine => N-formiminoglutamate => glutamate (M00045)
NADH dehydrogenase (ubiquinone) Fe-S protein/flavoprotein complex, mitochondria (M00143)
Succinate dehydrogenase (ubiquinone) (M00148)
Citrate cycle, first carbon oxidation, oxaloacetate => 2-oxoglutarate (M00010)
Citrate cycle, second carbon oxidation, 2-oxoglutarate => oxaloacetate (M00011)
Glycolysis, core module involving three-carbon compounds (M00002)
Gluconeogenesis, oxaloacetate => fructose-6P (M00003)
Pentose phosphate pathway (Pentose phosphate cycle) (M00004)
PRPP biosynthesis, ribose-5P => PRPP (M00005)
Pentose phosphate pathway, oxidative phase, glucose-6P => ribulose-5P (M00006)
Glycolysis (Embden-Meyerhof pathway), glucose => pyruvate (M00001)
Glutathione biosynthesis, glutamate => glutathione (M00118)
Fatty acid elongation in endoplasmic reticulum (M00415)
Pentose phosphate pathway, non-oxidative phase, fructose-6P => ribose-5P (M00007)
Citrate cycle (TCA cycle, Krebs cycle) (M00009)
Glucuronate pathway (uronate pathway) (M00014)
Proline biosynthesis, glutamate => proline (M00015)
Coenzyme A biosynthesis, pantothenate => CoA (M00120)
C5 isoprenoid biosynthesis, mevalonate pathway (M00095)
Acylglycerol degradation (M00098)
Sphingosine biosynthesis (M00099)
Sphingosine degradation (M00100)
Cytochrome bc1 complex respiratory unit (M00151)
UDP-Glc biosynthesis, Glc => UDP-Glc (M00549)
Glycine cleavage system (M00621)
Galactose degradation, Leloir pathway, galactose => alpha-D-glucose-1P (M00632)
UDP-Gal biosynthesis, Gal => UDP-Gal (M00554)
N-glycan precursor trimming (M00073)
V-type ATPase, eukaryotes (M00160)
Heparan sulfate degradation (M00078)
Fatty acid biosynthesis, initiation (M00082)
Fatty acid biosynthesis, elongation (M00083)
Pyruvate oxidation, pyruvate => acetyl-CoA (M00307)
Fatty acid elongation in mitochondria (M00085)
beta-Oxidation (M00087)
Triacylglycerol biosynthesis (M00089)
Phosphatidylcholine (PC) biosynthesis, choline => PC (M00090)
Phosphatidylethanolamine (PE) biosynthesis, ethanolamine => PE (M00092)
Ceramide biosynthesis (M00094)
Heme biosynthesis, animals and fungi, glycine => heme (M00868)
Tetrahydrobiopterin biosynthesis, GTP => BH4 (M00842)
Glycogen degradation, glycogen => glucose-6P (M00855)
Lipoic acid biosynthesis, eukaryotes, octanoyl-ACP => dihydrolipoyl-H (M00882)
Lipoic acid biosynthesis, animals and bacteria, octanoyl-ACP => dihydrolipoyl-H => dihydrolipoyl-E2 (M00883)
Molybdenum cofactor biosynthesis, GTP => molybdenum cofactor (M00880)
UDP-GlcNAc biosynthesis, eukaryotes, Fru-6P => UDP-GlcNAc (M00892)
Pyrimidine deoxyribonucleotide biosynthesis, UDP => dTTP (M00938)
Proline degradation, proline => glutamate (M00970)
Proline metabolism (M00972)
Guanine ribonucleotide degradation, GMP => Urate (M00959)
Adenine ribonucleotide degradation, AMP => Urate (M00958)
GDP-L-Fuc biosynthesis, GDP-Man => GDP-L-Fuc (M01016)
GPI-anchor remodeling (M00983)
Molting hormone biosynthesis, insects, 2,22,25-trideoxyecdysone => ecdysone => 20-hydroxyecdysone (M01013)
UDP-GlcNAc biosynthesis, GlcNAc => UDP-GlcNAc (M01003)
GDP-Man biosynthesis, Man => GDP-Man (M01015)
GDP-Man biosynthesis, Fru-6P => GDP-Man (M01000)

[Related pathways]
Glycolysis / Gluconeogenesis; Citrate cycle (TCA cycle); Pentose phosphate pathway; Pentose and glucuronate interconversions; Fructose and mannose metabolism; Galactose metabolism; Ascorbate and aldarate metabolism; Fatty acid biosynthesis; Fatty acid elongation; Fatty acid degradation; Steroid biosynthesis; Ubiquinone and other terpenoid-quinone biosynthesis; Oxidative phosphorylation; Arginine biosynthesis; Purine metabolism; Caffeine metabolism; Pyrimidine metabolism; Alanine, aspartate and glutamate metabolism; Glycine, serine and threonine metabolism; Cysteine and methionine metabolism; Valine, leucine and isoleucine degradation; Valine, leucine and isoleucine biosynthesis; Lysine degradation; Arginine and proline metabolism; Histidine metabolism; Tyrosine metabolism; Phenylalanine metabolism; Tryptophan metabolism; Phenylalanine, tyrosine and tryptophan biosynthesis; beta-Alanine metabolism; Taurine and hypotaurine metabolism; Phosphonate and phosphinate metabolism; Selenocompound metabolism; D-Amino acid metabolism; Glutathione metabolism; Starch and sucrose metabolism; N-Glycan biosynthesis; Other glycan degradation; Mucin type O-glycan biosynthesis; Various types of N-glycan biosynthesis; Other types of O-glycan biosynthesis; Mannose type O-glycan biosynthesis; Amino sugar and nucleotide sugar metabolism; Glycosaminoglycan degradation; Glycosaminoglycan biosynthesis - chondroitin sulfate / dermatan sulfate; Glycosaminoglycan biosynthesis - heparan sulfate / heparin; Glycerolipid metabolism; Inositol phosphate metabolism; Glycosylphosphatidylinositol (GPI)-anchor biosynthesis; Glycerophospholipid metabolism; Ether lipid metabolism; Arachidonic acid metabolism; alpha-Linolenic acid metabolism; Sphingolipid metabolism; Glycosphingolipid biosynthesis - lacto and neolacto series; Glycosphingolipid biosynthesis - globo and isoglobo series; Glycosphingolipid biosynthesis - ganglio series; Pyruvate metabolism; Glyoxylate and dicarboxylate metabolism; Propanoate metabolism; Butanoate metabolism; One carbon pool by folate; Thiamine metabolism; Riboflavin metabolism; Vitamin B6 metabolism; Nicotinate and nicotinamide metabolism; Pantothenate and CoA biosynthesis; Biotin metabolism; Lipoic acid metabolism; Folate biosynthesis; Retinol metabolism; Porphyrin metabolism; Terpenoid backbone biosynthesis; Nitrogen metabolism; Sulfur metabolism; Metabolism of xenobiotics by cytochrome P450; Insect hormone biosynthesis; Drug metabolism - cytochrome P450; Drug metabolism - other enzymes; Biosynthesis of unsaturated fatty acids
